model (Naufal-Alif28/KPN_GENRE): Threonine and Lysine Metabolism
Organism: Klebsiella pneumoniae subsp. pneumoniae MGH 78578
11 reactions and 13 genes.
The model file names no subsystems; reactions are grouped by the subsystem or pathway that their identifiers have in BiGG, VMH, KEGG or MetaCyc, so a group may be only a fragment of its pathway.

reaction | equation | compartment | EC | gene rule | PMID
ASPK: Aspartate kinase | L-Aspartate + ATP C10H12N5O13P3 → 4-Phospho-L-aspartate + ADP C10H12N5O10P2 | cytosol | 2.7.2.4 | lysC [KPN_04412] or thrA [KPN_00002] or metL [KPN_04234] | -
ASAD: Aspartate-semialdehyde dehydrogenase | 4-Phospho-L-aspartate + H+ + NADPH → L-Aspartate 4-semialdehyde + NADP+ + Phosphate | cytosol | 1.2.1.11 | asd [KPN_03799] | -
DHDPS: Dihydrodipicolinate synthase | L-Aspartate 4-semialdehyde + Pyruvate → 2,3-Dihydrodipicolinate + 2 H2O + H+ | cytosol | - | dapA [KPN_02812] | -
DHDPRy: Dihydrodipicolinate reductase (NADPH) | 2,3-Dihydrodipicolinate + H+ + NADPH → NADP+ + 2,3,4,5-Tetrahydrodipicolinate | cytosol | 1.3.1.26 | dapB [KPN_00039] | -
THDPS: Tetrahydrodipicolinate succinylase | H2O + Succinyl-CoA + 2,3,4,5-Tetrahydrodipicolinate → CoA + N-Succinyl-2-L-amino-6-oxoheptanedioate | cytosol | 2.3.1.117 | dapD [KPN_00179] | -
SDPTA: Succinyldiaminopimelate transaminase | L-Glutamate + N-Succinyl-2-L-amino-6-oxoheptanedioate → 2-Oxoglutarate + N-Succinyl-LL-2,6-diaminoheptanedioate | cytosol | 2.6.1.17 | argD [KPN_03745] or KPN_01493 or argD [KPN_01221] | -
SDPDS: Succinyl-diaminopimelate desuccinylase | H2O + N-Succinyl-LL-2,6-diaminoheptanedioate → LL-2,6-Diaminoheptanedioate + Succinate | cytosol | 3.5.1.18 | dapE [KPN_02805] | -
DAPE: Diaminopimelate epimerase | LL-2,6-Diaminoheptanedioate → Meso-2,6-Diaminoheptanedioate | cytosol | 5.1.1.7 | dapF [KPN_04308] | -
HSDy: Homoserine dehydrogenase (NADPH) | L-Aspartate 4-semialdehyde + H+ + NADPH → L-Homoserine + NADP+ | cytosol | 1.1.1.3 | metL [KPN_04234] or thrA [KPN_00002] | -
HSK: Homoserine kinase | ATP C10H12N5O13P3 + L-Homoserine → ADP C10H12N5O10P2 + H+ + O-Phospho-L-homoserine | cytosol | 2.7.1.39 | thrB [KPN_00003] | -
THRS: Threonine synthase | H2O + O-Phospho-L-homoserine → Phosphate + L-Threonine | cytosol | 4.2.3.1 | thrC [KPN_00004] | -

Genes: asd, lysC, thrA, metL, dapB, dapA, dapF, thrB, dapE, argD, KPN_01493, dapD, thrC